Propanoate metabolism in Corynebacterium urealyticum DSM 7109
Subsystem of KBase model GCF_000069945.1, a genome-scale metabolic model of Corynebacterium urealyticum DSM 7109. It holds 4 reactions and 4 genes.
The model file names no subsystems; reactions are grouped by the subsystem or pathway that their identifiers have in BiGG, VMH, KEGG or MetaCyc, so a group may be only a fragment of its pathway.

1. propanoyl-CoA:oxaloacetate C-propanoyltransferase (thioester-hydrolysing, 1-carboxyethyl-forming) (rxn00679_c0), EC 2.3.3.5, 4.1.3.31
   H2O + Oxaloacetate + Propionyl-CoA => CoA + H+ + 2-Methylcitrate  (cytosol)
   Genes: CU_RS02240

2. 2-Hydroxybutane-1,2,3-tricarboxylate hydro-lyase (rxn03060_c0), EC 4.2.1.79
   2-Methylcitrate <=> H2O + cis-2-Methylaconitate  (cytosol)
   Genes: CU_RS02235

3. (2S,3R)-3-Hydroxybutane-1,2,3-tricarboxylate hydro-lyase (rxn03061_c0), EC 4.2.1.99
   Methylisocitrate <=> H2O + cis-2-Methylaconitate  (cytosol)
   Genes: CU_RS05140

4. ATP:propanoate phosphotransferase (rxn00985_c0), EC 2.7.2.1, 2.7.2.15
   ATP + Propionate <=> ADP + Propionyl phosphate  (cytosol)
   Genes: CU_RS08715

Genes: CU_RS02240, CU_RS02235, CU_RS08715, CU_RS05140